Cardiolipin Biosynthesis CL(16:0/16:1(9Z)/16:1(9Z)/18:1(9Z)) (SMP0011684, PW012542)

Organism: Saccharomyces cerevisiae
Category: Metabolic

Reactions and transport:
1. Hydrogen Ion + Glycerone phosphate + NADPH => NADP + Glycerol 3-phosphate
2. (2E)-Hexadecenoyl-CoA + Glycerol 3-phosphate => Coenzyme A + 1-palmitoylglycerol 3-phosphate; catalyst: Glycerol-3-phosphate O-acyltransferase (GPT2, SCT1)
3. Palmityl-CoA + 1-palmitoylglycerol 3-phosphate => Coenzyme A + PA(16:0/16:1(9Z)); catalyst: oleoyl-CoA: lysophosphatidate acyltransferase (LOA1, ALE1, TGL4, SLC1, TGL5)
4. Transport: PA(16:0/16:1(9Z)) [Mitochondrial Outer Membrane] => PA(16:0/16:1(9Z)) [Inner Membrane]; transporter: Ups1/Mdm35p heterodimer (UPS1, MDM35)
5. Transport: PA(16:0/16:1(9Z)) [Endoplasmic Reticulum] => PA(16:0/16:1(9Z)) [Mitochondrial Outer Membrane]; transporter: ERMES COMPLEX (MMM1, MDM12, MDM10, MDM34)
6. PA(16:0/16:1(9Z)) + Cytidine triphosphate + Hydrogen Ion => CDP-DG(16:0/16:1(9Z)) + Pyrophosphate; catalyst: Phosphatidate cytidylyltransferase (CDS1, TAM41); EC 2.7.7.41
7. CDP-DG(16:0/16:1(9Z)) + Glycerol 3-phosphate => PGP(16:0/16:1(9Z)) + Cytidine monophosphate + Hydrogen Ion; catalyst: CDP-diacylglycerol--glycerol-3-phosphate 3-phosphatidyltransferase (PGS1); EC 2.7.8.5
8. PGP(16:0/16:1(9Z)) + Water => PG(16:0/16:1(9Z)) + Phosphate; catalyst: Phosphatidylglycerophosphatase GEP4, mitochondrial (GEP4); EC 3.1.3.27
9. PG(16:0/16:1(9Z)) + CDP-DG(16:1(9Z)/18:1(9Z)) => Cytidine monophosphate + CL(16:0/16:1(9Z)/16:1(9Z)/18:1(9Z)) + Hydrogen Ion; catalyst: Cardiolipin synthase (CMP-forming) (CRD1); EC 2.7.8.41
10. CL(16:0/16:1(9Z)/16:1(9Z)/18:1(9Z)) => CL(16:0/16:1(9Z)/16:1(9Z)/18:1(9Z)) (the change is not specified)
11. CL(16:0/16:1(9Z)/16:1(9Z)/18:1(9Z)) => 1-MLCL(0:0/16:0/16:0/16:0); catalyst: lipase Cldp1 (CENPK1137D_3078)
12. 1-MLCL(0:0/16:0/16:0/16:0) => 2-MLCL(16:0/16:0/16:0/0:0)
13. 2-MLCL(16:0/16:0/16:0/0:0) => 2-MLCL(16:0/16:0/16:0/0:0) (the change is not specified)
14. 2-MLCL(16:0/16:0/16:0/0:0) => CL(16:0/16:1(9Z)/16:1(9Z)/18:1(9Z)); catalyst: transacylase Taz1p (CENPK1137D_1833)

Proteins:
Glycerol-3-phosphate O-acyltransferase 2 (GPT2, P36148); Glycerol-3-phosphate O-acyltransferase 1 (SCT1, P32784); acyl-CoA:lyso-phospholipid acyltransferase (ALE1, Q08548); Probable 1-acyl-sn-glycerol-3-phosphate acyltransferase (SLC1, P33333); Lipase 4 (TGL4, P36165); Lysophosphatidic acid:oleoyl-CoA acyltransferase 1 (LOA1, Q06508); Lipase 5 (TGL5, Q12043); CDP-diacylglycerol--glycerol-3-phosphate 3-phosphatidyltransferase (PGS1, P25578); Phosphatidate cytidylyltransferase, mitochondrial (TAM41, P53230); Phosphatidylglycerophosphatase GEP4, mitochondrial (GEP4, P38812); Protein UPS1, mitochondrial (UPS1, Q05776); Mitochondrial distribution and morphology protein 34 (MDM34, P53083); Phosphatidate cytidylyltransferase (CDS1, P38221); Mitochondrial distribution and morphology protein 35 (MDM35, O60200); Maintenance of mitochondrial morphology protein 1 (MMM1, P41800); Mitochondrial distribution and morphology protein 10 (MDM10, P18409); Mitochondrial distribution and morphology protein 12 (MDM12, Q92328); Cardiolipin synthase (CMP-forming) (CRD1, Q07560); lipase Cldp1 (CENPK1137D_3078, N1P9W4); transacylase Taz1p (CENPK1137D_1833, N1NWI7)

Metabolites:
(2E)-Hexadecenoyl-CoA; 1-MLCL(0:0/16:0/16:0/16:0); 1-palmitoylglycerol 3-phosphate; 2-MLCL(16:0/16:0/16:0/0:0); CDP-DG(16:0/16:1(9Z)); CDP-DG(16:1(9Z)/18:1(9Z)); CL(16:0/16:1(9Z)/16:1(9Z)/18:1(9Z)); Coenzyme A; Cytidine monophosphate; Cytidine triphosphate; Glycerol 3-phosphate; Glycerone phosphate; Hydrogen Ion; NADP; NADPH; PA(16:0/16:1(9Z)); PG(16:0/16:1(9Z)); PGP(16:0/16:1(9Z)); Palmityl-CoA; Phosphate; Pyrophosphate; Water

Description:
The biosynthesis of cardiolipin (CL) begins in the endoplasmic reticulum. Glycerone phosphate interacts with an NADPH resulting in the release of NADP and glycerol 3-phosphate. Glycerol 3-phosphate reacts with glycerol-3-phosphate O-acyltransferase resulting in the release of 1-acyl-sn-glycerol 3-phosphate (lysophosphatidic acid or LysoPA). The resulting compound reacts with an acyl-CoA via lysophosphatidate acyltransferase, resulting in the release of a phosphatidic acid (PA or 1,2-diacyl-sn-glycerol 3-phosphate). Phosphatidic acid is transported to the mitochondrial outer membrane. Once in, it gets transported into the mitochondrial inner membrane. The phosphatidic acid reacts with cytidine triphosphate through a phosphatidate cytidyltransferase resulting in the release of a CDP-diacylglycerol (CDP-DG). The resulting compound reacts with a glycerol 3-phosphate through a CDP-diacylglycerol-glycerol-3-phosphate 3-phosphatidyltransferase resulting in the release of cytidine monophosphate and phosphatidylglycerophosphate (PGP). PGP reacts with phosphatidylglycerophosphatase GEP4 resulting in the release of phosphatidylglycerol (PG). PG reacts with a CDP-DG through a cardiolipin synthase resulting in the release of CL and cytidine monophosphate. Cardiolipin remodelling begins with the removal of an acyl chain to form 1-monolysocardiolipin (1-MLCL) via the lipase Cld1p. This is followed by the enzyme Taz1p transferring an acyl chain from a phospholipid (e.g. phosphatidylcholine) to reform cardiolipin.

References:
PMID 24184646